Pathway: Metabolic pathways - Bifidobacterium catenulatum DSM 16992 = JCM 1194 = LMG 11043 (part 3 of 4)
KEGG pathway bcat01100
Organism: Bifidobacterium catenulatum DSM 16992 = JCM 1194 = LMG 11043 (Prokaryotes > Bacteria > Actinomycetota > Bifidobacterium)
Projected from a reference pathway through KEGG orthologs, so not all of it need apply to this organism.
Only part of this genome's gene assignments is listed here.

Pyrimidine ribonucleotide biosynthesis, UMP => UDP/UTP,CDP/CTP (module M00052, partly present)
(4) CTP <=> CDP. Reaction R00570.

Isoleucine biosynthesis, pyruvate => 2-oxobutanoate (module M00535, partly present)
(1) Pyruvate <=> (R)-2-Methylmalate. Reaction R07399.
(2) (R)-2-Methylmalate <=> 2-Methylmaleate. (R)-2-Methylmalate <=> 2-Methylmaleate + H2O (R03896, EC 4.2.1.35). Catalysed by 3-isopropylmalate/(R)-2-methylmalate dehydratase large subunit: BBCT_0161; 3-isopropylmalate/(R)-2-methylmalate dehydratase small subunit: BBCT_0162.
(3) 2-Methylmaleate <=> D-erythro-3-Methylmalate. 2-Methylmaleate + H2O <=> D-erythro-3-Methylmalate (R03898, EC 4.2.1.35). Catalysed by 3-isopropylmalate/(R)-2-methylmalate dehydratase large subunit: BBCT_0161; 3-isopropylmalate/(R)-2-methylmalate dehydratase small subunit: BBCT_0162.
(4) D-erythro-3-Methylmalate <=> 2-Oxobutanoate. 2-Oxobutanoate + CO2 + NADH + H+ <=> D-erythro-3-Methylmalate + NAD+ (R00994, EC 1.1.1.85). Catalysed by 3-isopropylmalate dehydrogenase: BBCT_1370.

Trehalose biosynthesis, D-glucose-1P => trehalose (module M00565, partly present)
(1) D-Glucose 1-phosphate <=> ADP-glucose. ATP + D-Glucose 1-phosphate <=> Diphosphate + ADP-glucose (R00948, EC 2.7.7.27). Catalysed by glucose-1-phosphate adenylyltransferase: BBCT_0763.
(2) ADP-glucose <=> Amylose. Reaction R02421.
(3) Amylose <=> Starch (R02110, EC 2.4.1.18). Catalysed by 1,4-alpha-glucan branching enzyme: BBCT_0693.
(4) Starch <=> Maltodextrin. Starch + n H2O <=> (n+1) Maltodextrin (R11261, EC 3.2.1.68). Catalysed by isoamylase: BBCT_0300, BBCT_0711.
(5) Maltodextrin <=> 1-alpha-D-[(1->4)-alpha-D-Glucosyl](n-1)-alpha-D-glucopyranoside. Reaction R01824.
(6) 1-alpha-D-[(1->4)-alpha-D-Glucosyl](n-1)-alpha-D-glucopyranoside <=> alpha,alpha-Trehalose. Reaction R11256.

Cysteine biosynthesis, methionine => cysteine (module M00609, partly present)
(1) L-Methionine <=> S-Adenosyl-L-methionine. Reaction R00177 (BBCT_0543), as in step 1 of module M00035.
(2) S-Adenosyl-L-methionine <=> S-Adenosyl-L-homocysteine. Reaction R10404.
(3) S-Adenosyl-L-homocysteine <=> S-Ribosyl-L-homocysteine. S-Adenosyl-L-homocysteine + H2O <=> S-Ribosyl-L-homocysteine + Adenine (R00194, EC 3.2.2.9). Catalysed by adenosylhomocysteine nucleosidase: BBCT_0256.
(4) S-Ribosyl-L-homocysteine <=> L-Homocysteine. S-Ribosyl-L-homocysteine <=> (S)-4,5-Dihydroxypentane-2,3-dione + L-Homocysteine (R01291, EC 4.4.1.21). Catalysed by S-ribosylhomocysteine lyase: BBCT_0476.
(5) L-Homocysteine <=> L-Cystathionine. Reaction R10305.
(6) L-Cystathionine <=> L-Cysteine. Reaction R01001.

Glycogen degradation, glycogen => glucose-6P (module M00855, partly present)
(1) Starch <=> D-Glucose 1-phosphate. Starch + Orthophosphate <=> Amylose + D-Glucose 1-phosphate (R02111, EC 2.4.1.1). Catalysed by glycogen phosphorylase: BBCT_0022; 4-alpha-glucanotransferase: BBCT_0297, BBCT_1618.
(2) D-Glucose 1-phosphate <=> D-Glucose 6-phosphate (R08639, EC 5.4.2.2). Catalysed by phosphoglucomutase: BBCT_0349.

Guanine ribonucleotide degradation, GMP => Urate (module M00959, partly present)
(1) GMP <=> Guanosine. GMP + H2O <=> Guanosine + Orthophosphate (R01227, EC 3.1.3.5). Catalysed by 5'-nucleotidase: BBCT_1700.
(2) Guanosine <=> Guanine. Guanosine + Orthophosphate <=> Guanine + alpha-D-Ribose 1-phosphate (R02147, EC 2.4.2.1). Catalysed by purine-nucleoside/S-methyl-5'-thioadenosine phosphorylase / adenosine deaminase: BBCT_0249.
(3) Guanine <=> Xanthine. Reaction R01676.
(4) Xanthine <=> Urate. Reaction R02103 or R02107.

Further reactions
  Propanoyl-CoA <=> (S)-Methylmalonyl-CoA. ATP + Propanoyl-CoA + HCO3- <=> ADP + Orthophosphate + (S)-Methylmalonyl-CoA (R01859, EC 6.4.1.3). Catalysed by propionyl-CoA carboxylase beta subunit: BBCT_0238; acetyl-CoA/propionyl-CoA/long-chain acyl-CoA carboxylase, biotin carboxylase, biotin carboxyl carrier protein: BBCT_0237.
  Acetaldehyde <=> Acetyl-CoA. Acetaldehyde + CoA + NAD+ <=> Acetyl-CoA + NADH + H+ (R00228, EC 1.2.1.10). Catalysed by acetaldehyde dehydrogenase / alcohol dehydrogenase: BBCT_0307.
  Phosphoenolpyruvate <=> Oxaloacetate. Orthophosphate + Oxaloacetate <=> H2O + Phosphoenolpyruvate + CO2 (R00345, EC 4.1.1.31). Catalysed by phosphoenolpyruvate carboxylase: BBCT_0015.
  2-Oxoglutarate <=> L-Glutamate. L-Glutamate + NADP+ + H2O <=> 2-Oxoglutarate + Ammonia + NADPH + H+ (R00248, EC 1.4.1.13, 1.4.1.4). Catalysed by glutamate dehydrogenase (NADP+): BBCT_0008; glutamate synthase (NADPH) large chain: BBCT_0796; glutamate synthase (NADPH) small chain: BBCT_0797.
  5'-Methylthioadenosine <=> 5-Methylthio-D-ribose. 5'-Methylthioadenosine + H2O <=> Adenine + 5-Methylthio-D-ribose (R01401, EC 3.2.2.9). Catalysed by adenosylhomocysteine nucleosidase: BBCT_0256.
  5'-Methylthioadenosine <=> S-Methyl-5-thio-D-ribose 1-phosphate. 5'-Methylthioadenosine + Orthophosphate <=> Adenine + S-Methyl-5-thio-D-ribose 1-phosphate (R01402, EC 2.4.2.28). Catalysed by purine-nucleoside/S-methyl-5'-thioadenosine phosphorylase / adenosine deaminase: BBCT_0249.
  D-Glycerate <=> 2-Phospho-D-glycerate. D-Glycerate + ATP <=> 2-Phospho-D-glycerate + ADP (R08572, EC 2.7.1.165). Catalysed by glycerate 2-kinase: BBCT_1295.
  L-Glutamate <=> L-Glutamyl-tRNA(Glu). tRNA(Glu) + L-Glutamate + ATP <=> L-Glutamyl-tRNA(Glu) + Diphosphate + AMP (R05578, EC 6.1.1.17). Catalysed by glutamyl-tRNA synthetase: BBCT_0158.
  2-Phosphoglycolate <=> Glycolate. 2-Phosphoglycolate + H2O <=> Glycolate + Orthophosphate (R01334, EC 3.1.3.18). Catalysed by phosphoglycolate phosphatase: BBCT_0953.
  Glycine <=> Ammonia. Glycine + Tetrahydrofolate + NAD+ <=> 5,10-Methylenetetrahydrofolate + Ammonia + CO2 + NADH + H+ (R01221, EC 1.4.1.27). Catalysed by dihydrolipoyl dehydrogenase: BBCT_1055; glycine cleavage system H protein: BBCT_1373.
  3-Ketoglutaryl-[acp] methyl ester <=> 3-Hydroxyglutaryl-[acp] methyl ester. 3-Ketoglutaryl-[acp] methyl ester + NADPH + H+ <=> 3-Hydroxyglutaryl-[acp] methyl ester + NADP+ (R10116, EC 1.1.1.100). Catalysed by 3-oxoacyl-[acyl-carrier protein] reductase: BBCT_1049.
  3-Ketopimeloyl-[acp] methyl ester <=> 3-Hydroxypimeloyl-[acp] methyl ester. 3-Ketopimeloyl-[acp] methyl ester + NADPH + H+ <=> 3-Hydroxypimeloyl-[acp] methyl ester + NADP+ (R10120, EC 1.1.1.100). Catalysed by 3-oxoacyl-[acyl-carrier protein] reductase: BBCT_1049.
  2,5-Diamino-6-(5-phospho-D-ribosylamino)pyrimidin-4(3H)-one <=> 5-Amino-6-(5'-phosphoribosylamino)uracil. 2,5-Diamino-6-(5-phospho-D-ribosylamino)pyrimidin-4(3H)-one + H2O <=> 5-Amino-6-(5'-phosphoribosylamino)uracil + Ammonia (R03459, EC 3.5.4.26). Catalysed by diaminohydroxyphosphoribosylaminopyrimidine deaminase / 5-amino-6-(5-phosphoribosylamino)uracil reductase: BBCT_0399.
  5-Amino-6-(5'-phosphoribosylamino)uracil <=> 5-Amino-6-(5'-phospho-D-ribitylamino)uracil. 5-Amino-6-(5'-phospho-D-ribitylamino)uracil + NADP+ <=> 5-Amino-6-(5'-phosphoribosylamino)uracil + NADPH + H+ (R03458, EC 1.1.1.193). Catalysed by diaminohydroxyphosphoribosylaminopyrimidine deaminase / 5-amino-6-(5-phosphoribosylamino)uracil reductase: BBCT_0399.
  Riboflavin <=> FMN. ATP + Riboflavin <=> ADP + FMN (R00549, EC 2.7.1.26). Catalysed by riboflavin kinase / FMN adenylyltransferase: BBCT_0344.
  FMN <=> FAD. ATP + FMN <=> Diphosphate + FAD (R00161, EC 2.7.7.2). Catalysed by riboflavin kinase / FMN adenylyltransferase: BBCT_0344.
  1,4-Dihydroxy-2-naphthoate + all-trans-Polyprenyl diphosphate <=> Demethylmenaquinol. all-trans-Polyprenyl diphosphate + 1,4-Dihydroxy-2-naphthoate <=> Demethylmenaquinol + Diphosphate + CO2 (R10757, EC 2.5.1.74). Catalysed by 1,4-dihydroxy-2-naphthoate polyprenyltransferase: BBCT_0366.
  Xylitol <=> D-Xylulose. Xylitol + NAD+ <=> D-Xylulose + NADH + H+ (R01896, EC 1.1.1.9). Catalysed by D-xylulose reductase: BBCT_0305.
  D-Xylulose <=> D-Xylulose 5-phosphate. ATP + D-Xylulose <=> ADP + D-Xylulose 5-phosphate (R01639, EC 2.7.1.17). Catalysed by xylulokinase: BBCT_0417.
  (Z)-But-2-ene-1,2,3-tricarboxylate <=> (2S,3R)-3-Hydroxybutane-1,2,3-tricarboxylate. (2S,3R)-3-Hydroxybutane-1,2,3-tricarboxylate <=> (Z)-But-2-ene-1,2,3-tricarboxylate + H2O (R04425, EC 4.2.1.99). Catalysed by aconitate hydratase A / 2-methylisocitrate dehydratase: BBCT_1161.
  L-Leucine <=> 4-Methyl-2-oxopentanoate. L-Leucine + 2-Oxoglutarate <=> 4-Methyl-2-oxopentanoate + L-Glutamate (R01090, EC 2.6.1.42). Catalysed by branched-chain amino acid aminotransferase: BBCT_0790.
  Oxaloacetate <=> L-Aspartate. L-Aspartate + 2-Oxoglutarate <=> Oxaloacetate + L-Glutamate (R00355, EC 2.6.1.1). Catalysed by aspartate aminotransferase: BBCT_0228; aspartate aminotransferase: BBCT_0174.
  Pyruvate <=> L-Alanine. L-Alanine + 2-Oxoglutarate <=> Pyruvate + L-Glutamate (R00258, EC 2.6.1.2). Catalysed by alanine-synthesizing transaminase: BBCT_0939, BBCT_1067.
  Indoleglycerol phosphate <=> Indole. Indoleglycerol phosphate <=> Indole + D-Glyceraldehyde 3-phosphate (R02340, EC 4.2.1.20). Catalysed by tryptophan synthase alpha chain: BBCT_0983; tryptophan synthase beta chain: BBCT_0984.
  2-Dehydropantoate <=> (R)-Pantoate. (R)-Pantoate + NADP+ <=> 2-Dehydropantoate + NADPH + H+ (R02472, EC 1.1.1.169). Catalysed by 2-dehydropantoate 2-reductase: BBCT_0497.
  5,10-Methylenetetrahydrofolate <=> 5-Methyltetrahydrofolate. 5-Methyltetrahydrofolate + NAD+ <=> 5,10-Methylenetetrahydrofolate + NADH + H+ (R07168, EC 1.5.1.54). Catalysed by methylenetetrahydrofolate reductase (NADH): BBCT_0860.
  2-Oxo-3-hydroxy-4-phosphobutanoate <=> O-Phospho-4-hydroxy-L-threonine. O-Phospho-4-hydroxy-L-threonine + 2-Oxoglutarate <=> 2-Oxo-3-hydroxy-4-phosphobutanoate + L-Glutamate (R05085, EC 2.6.1.52). Catalysed by phosphoserine aminotransferase: BBCT_0372.
  Thiamin monophosphate <=> Thiamine. Thiamin monophosphate + H2O <=> Thiamine + Orthophosphate (R02135, EC 3.1.3.1). Catalysed by alkaline phosphatase: BBCT_1596.
  Thiamine <=> Thiamin diphosphate. ATP + Thiamine <=> AMP + Thiamin diphosphate (R00619, EC 2.7.6.2). Catalysed by thiamine pyrophosphokinase: BBCT_1188.
  L-Threonine <=> 2-Oxobutanoate. L-Threonine <=> 2-Oxobutanoate + Ammonia (R00996, EC 4.3.1.19). Catalysed by threonine dehydratase: BBCT_1637.
  Ammonia <=> L-Glutamine. ATP + L-Glutamate + Ammonia <=> ADP + Orthophosphate + L-Glutamine (R00253, EC 6.3.1.2). Catalysed by glutamine synthetase: BBCT_1052, BBCT_1228.
  Very-long-chain acyl-CoA <=> Very-long-chain alpha-carboxyacyl-CoA. ATP + Very-long-chain acyl-CoA + HCO3- <=> ADP + Orthophosphate + Very-long-chain alpha-carboxyacyl-CoA (R13256, EC 6.4.1.-). Catalysed by acetyl-CoA/propionyl-CoA/long-chain acyl-CoA carboxylase, biotin carboxylase, biotin carboxyl carrier protein: BBCT_0237.
  Chorismate <=> Anthranilate. Chorismate + Ammonia <=> Anthranilate + Pyruvate + H2O (R00985, EC 4.1.3.27). Catalysed by anthranilate synthase component I: BBCT_0985.
  Chorismate <=> Anthranilate. Chorismate + L-Glutamine <=> Anthranilate + Pyruvate + L-Glutamate (R00986, EC 4.1.3.27). Catalysed by anthranilate synthase component I: BBCT_0985.
  Anthranilate <=> N-(5-Phospho-D-ribosyl)anthranilate. N-(5-Phospho-D-ribosyl)anthranilate + Diphosphate <=> Anthranilate + 5-Phospho-alpha-D-ribose 1-diphosphate (R01073, EC 2.4.2.18). Catalysed by anthranilate phosphoribosyltransferase: BBCT_1131.
  N-(5-Phospho-D-ribosyl)anthranilate <=> 1-(2-Carboxyphenylamino)-1-deoxy-D-ribulose 5-phosphate (R03509, EC 5.3.1.24). Catalysed by phosphoribosyl isomerase A: BBCT_1229.
  Indoleglycerol phosphate <=> L-Tryptophan. L-Serine + Indoleglycerol phosphate <=> L-Tryptophan + D-Glyceraldehyde 3-phosphate + H2O (R02722, EC 4.2.1.20). Catalysed by tryptophan synthase alpha chain: BBCT_0983; tryptophan synthase beta chain: BBCT_0984.
  O-Phospho-L-homoserine <=> L-Threonine. O-Phospho-L-homoserine + H2O <=> L-Threonine + Orthophosphate (R01466, EC 4.2.3.1). Catalysed by threonine synthase: BBCT_1003.
  L-Ribulose 5-phosphate <=> D-Xylulose 5-phosphate (R05850, EC 5.1.3.4). Catalysed by L-ribulose-5-phosphate 4-epimerase: BBCT_1455.
  L-Serine <=> Pyruvate. L-Serine <=> Pyruvate + Ammonia (R00220, EC 4.3.1.17, 4.3.1.19). Catalysed by L-serine dehydratase: BBCT_0675; threonine dehydratase: BBCT_1637.
  dTDP-glucose <=> dTDP-4-oxo-6-deoxy-D-glucose. dTDP-glucose <=> dTDP-4-oxo-6-deoxy-D-glucose + H2O (R06513, EC 4.2.1.46). Catalysed by dTDP-glucose 4,6-dehydratase: BBCT_1540.
  L-Glutamate + L-Cysteine <=> gamma-L-Glutamyl-L-cysteine. ATP + L-Glutamate + L-Cysteine <=> ADP + Orthophosphate + gamma-L-Glutamyl-L-cysteine (R00894, EC 6.3.2.2). Catalysed by glutamate---cysteine ligase: BBCT_1312.
  1D-myo-Inositol 3-phosphate <=> myo-Inositol. 1D-myo-Inositol 3-phosphate + H2O <=> myo-Inositol + Orthophosphate (R01187, EC 3.1.3.25). Catalysed by myo-inositol-1(or 4)-monophosphatase: BBCT_0550.
  Dihydrolipoylprotein <=> Lipoylprotein. Dihydrolipoylprotein + NAD+ <=> Lipoylprotein + NADH + H+ (R03815, EC 1.8.1.4). Catalysed by dihydrolipoyl dehydrogenase: BBCT_1055.
  1-Acyl-sn-glycerol 3-phosphate <=> Phosphatidate. Phosphatidate + CoA <=> 1-Acyl-sn-glycerol 3-phosphate + Acyl-CoA (R02241, EC 2.3.1.51). Catalysed by 1-acyl-sn-glycerol-3-phosphate acyltransferase: BBCT_1129.
  (S)-1-Pyrroline-5-carboxylate <=> L-Proline. L-Proline + NAD+ <=> (S)-1-Pyrroline-5-carboxylate + NADH + H+ (R01248, EC 1.5.1.2). Catalysed by pyrroline-5-carboxylate reductase: BBCT_0613.
  Phosphatidate <=> CDP-diacylglycerol. CTP + Phosphatidate <=> Diphosphate + CDP-diacylglycerol (R01799, EC 2.7.7.41). Catalysed by phosphatidate cytidylyltransferase: BBCT_0989.
  L-Arogenate <=> L-Phenylalanine. L-Arogenate <=> L-Phenylalanine + H2O + CO2 (R00691, EC 4.2.1.51). Catalysed by chorismate mutase / prephenate dehydratase: BBCT_1175.
  UDP-alpha-D-galactose <=> UDP-alpha-D-galactofuranose (R00505, EC 5.4.99.9). Catalysed by UDP-galactopyranose mutase: BBCT_0142, BBCT_1543.
  Hexadecanoic acid <=> Palmitoyl-CoA. ATP + Hexadecanoic acid + CoA <=> AMP + Palmitoyl-CoA + Diphosphate (R01280, EC 6.2.1.3). Catalysed by long-chain-fatty-acid---CoA ligase: BBCT_0771, BBCT_0882, BBCT_0996, BBCT_1453.
  D-Ribose 5-phosphate <=> 5-Phospho-alpha-D-ribose 1-diphosphate. ATP + D-Ribose 5-phosphate <=> AMP + 5-Phospho-alpha-D-ribose 1-diphosphate (R01049, EC 2.7.6.1). Catalysed by ribose-phosphate pyrophosphokinase: BBCT_0998, BBCT_1535.
  D-Ribose 5-phosphate + D-Glyceraldehyde 3-phosphate + L-Glutamine <=> Pyridoxal phosphate. D-Ribose 5-phosphate + D-Glyceraldehyde 3-phosphate + L-Glutamine <=> Pyridoxal phosphate + L-Glutamate + 3 H2O + Orthophosphate (R10089, EC 4.3.3.6). Catalysed by pyridoxal 5'-phosphate synthase pdxS subunit: BBCT_1450; pyridoxal 5'-phosphate synthase pdxT subunit: BBCT_1449.
  2-Oxoadipate <=> Glutaryl-CoA. 2-Oxoadipate + CoA + NAD+ <=> Glutaryl-CoA + CO2 + NADH + H+ (R01933, EC 1.2.1.-). Catalysed by dihydrolipoyl dehydrogenase: BBCT_1055.
  Malonyl-[acyl-carrier protein] + Hexadecanoyl-[acp] <=> 3-Oxostearoyl-[acp]. Hexadecanoyl-[acp] + Malonyl-[acyl-carrier protein] <=> 3-Oxostearoyl-[acp] + Acyl-carrier protein + CO2 (R07762, EC 2.3.1.-). Catalysed by fatty acid synthase, bacteria type: BBCT_0239.
  3-Oxostearoyl-[acp] <=> (3R)-3-Hydroxyoctadecanoyl-[acyl-carrier protein]. 3-Oxostearoyl-[acp] + NADPH + H+ <=> (3R)-3-Hydroxyoctadecanoyl-[acyl-carrier protein] + NADP+ (R07763, EC 1.1.1.100, 2.3.1.-). Catalysed by 3-oxoacyl-[acyl-carrier protein] reductase: BBCT_1049; fatty acid synthase, bacteria type: BBCT_0239.
  (3R)-3-Hydroxyoctadecanoyl-[acyl-carrier protein] <=> (2E)-Octadecenoyl-[acp]. (3R)-3-Hydroxyoctadecanoyl-[acyl-carrier protein] <=> (2E)-Octadecenoyl-[acp] + H2O (R07764, EC 2.3.1.-). Catalysed by fatty acid synthase, bacteria type: BBCT_0239.
  (2E)-Octadecenoyl-[acp] <=> Octadecanoyl-[acyl-carrier protein]. (2E)-Octadecenoyl-[acp] + NADH + H+ <=> Octadecanoyl-[acyl-carrier protein] + NAD+ (R07765, EC 2.3.1.-). Catalysed by fatty acid synthase, bacteria type: BBCT_0239.
  Octanoic acid <=> [Lipoyl-carrier protein E2]-N6-octanoyl-L-lysine. ATP + Octanoic acid + Lipoyl-carrier protein E2 <=> [Lipoyl-carrier protein E2]-N6-octanoyl-L-lysine + AMP + Diphosphate (R12429, EC 6.3.1.20). Catalysed by lipoate---protein ligase: BBCT_1368.
  CoA <=> Acyl-carrier protein. CoA + Apo-[acyl-carrier protein] <=> Adenosine 3',5'-bisphosphate + Acyl-carrier protein (R01625, EC 2.7.8.7). Catalysed by holo-[acyl-carrier protein] synthase: BBCT_0240.
  Hexadecanoyl-[acp] <=> Palmitoyl-CoA. Hexadecanoyl-[acp] + CoA <=> Palmitoyl-CoA + Acyl-carrier protein (R10700, EC 2.3.1.-). Catalysed by fatty acid synthase, bacteria type: BBCT_0239.
  Propanoyl-CoA <=> Propanoyl phosphate. Propanoyl-CoA + Orthophosphate <=> Propanoyl phosphate + CoA (R00921, EC 2.3.1.8). Catalysed by phosphate acetyltransferase: BBCT_0733.
  L-Glutamate <=> L-Glutamine. L-Glutamine + H2O <=> L-Glutamate + Ammonia (R00256, EC 6.3.5.5). Catalysed by carbamoyl-phosphate synthase large subunit: BBCT_0538; carbamoyl-phosphate synthase small subunit: BBCT_0537.
  L-Glutamate <=> D-Glutamate (R00260, EC 5.1.1.3). Catalysed by glutamate racemase: BBCT_1270.
  2-Oxoglutarate <=> L-Glutamate. 2 L-Glutamate + NADP+ <=> L-Glutamine + 2-Oxoglutarate + NADPH + H+ (R00114, EC 1.4.1.13). Catalysed by glutamate synthase (NADPH) large chain: BBCT_0796; glutamate synthase (NADPH) small chain: BBCT_0797.
  (4R)-4-Hydroxy-2-oxoglutarate <=> L-erythro-4-Hydroxyglutamate. L-erythro-4-Hydroxyglutamate + 2-Oxoglutarate <=> (4R)-4-Hydroxy-2-oxoglutarate + L-Glutamate (R05052, EC 2.6.1.1). Catalysed by aspartate aminotransferase: BBCT_0228; aspartate aminotransferase: BBCT_0174.
  Pyridoxine <=> Pyridoxine phosphate. ATP + Pyridoxine <=> ADP + Pyridoxine phosphate (R01909, EC 2.7.1.35). Catalysed by pyridoxine kinase: BBCT_0601.
  Glycine <=> L-Threonine. L-Threonine <=> Glycine + Acetaldehyde (R00751, EC 4.1.2.48). Catalysed by threonine aldolase: BBCT_0529.
  Pyruvate <=> Acetyl-CoA. Pyruvate + CoA + NAD+ <=> Acetyl-CoA + CO2 + NADH + H+ (R00209, EC 1.2.1.104). Catalysed by dihydrolipoyl dehydrogenase: BBCT_1055.
  Pyruvate <=> Acetyl-CoA. Acetyl-CoA + Formate <=> CoA + Pyruvate (R00212, EC 2.3.1.54). Catalysed by formate C-acetyltransferase: BBCT_1099.
  Pyruvate <=> (S)-Lactate. (S)-Lactate + NAD+ <=> Pyruvate + NADH + H+ (R00703, EC 1.1.1.27). Catalysed by L-lactate dehydrogenase: BBCT_0012, BBCT_1222.
  Pyruvate <=> L-Cysteine. L-Cysteine + H2O <=> Hydrogen sulfide + Pyruvate + Ammonia (R00782, EC 4.4.1.13). Catalysed by cysteine-S-conjugate beta-lyase: BBCT_0660, BBCT_1276.
  L-Cystine <=> Thiocysteine. L-Cystine + H2O <=> Pyruvate + Ammonia + Thiocysteine (R02408, EC 4.4.1.13). Catalysed by cysteine-S-conjugate beta-lyase: BBCT_0660, BBCT_1276.
  L-Cysteate <=> 3-Sulfopyruvate. L-Cysteate + 2-Oxoglutarate <=> 3-Sulfopyruvate + L-Glutamate (R02433, EC 2.6.1.1). Catalysed by aspartate aminotransferase: BBCT_0228; aspartate aminotransferase: BBCT_0174.
  D-Alanine <=> D-Alanyl-D-alanine. ATP + 2 D-Alanine <=> ADP + Orthophosphate + D-Alanyl-D-alanine (R01150, EC 6.3.2.4). Catalysed by D-alanine-D-alanine ligase: BBCT_0168.
  3-Sulfinylpyruvate <=> 3-Sulfino-L-alanine. 3-Sulfino-L-alanine + 2-Oxoglutarate <=> 3-Sulfinylpyruvate + L-Glutamate (R02619, EC 2.6.1.1). Catalysed by aspartate aminotransferase: BBCT_0228; aspartate aminotransferase: BBCT_0174.
  L-Cysteine + [Enzyme]-cysteine <=> [Enzyme]-S-sulfanylcysteine. [Enzyme]-cysteine + L-Cysteine <=> [Enzyme]-S-sulfanylcysteine + L-Alanine (R07460, EC 2.8.1.7). Catalysed by cysteine desulfurase: BBCT_1178.
  Mercaptopyruvate <=> L-Cysteine. L-Cysteine + 2-Oxoglutarate <=> Mercaptopyruvate + Glutamate (R00896, EC 2.6.1.1). Catalysed by aspartate aminotransferase: BBCT_0228; aspartate aminotransferase: BBCT_0174.
  Phosphoenolpyruvate <=> Pyruvate. Nucleoside triphosphate + Pyruvate <=> NDP + Phosphoenolpyruvate (R02320, EC 2.7.1.40). Catalysed by pyruvate kinase: BBCT_0705.
  Oxaloacetate <=> L-Aspartate. L-Aspartate + H2O + Oxygen <=> Oxaloacetate + Ammonia + Hydrogen peroxide (R00357, EC 1.4.3.16). Catalysed by L-aspartate oxidase: BBCT_1180.
  2-Oxoglutarate <=> Succinyl-CoA. 2-Oxoglutarate + CoA + NAD+ <=> Succinyl-CoA + CO2 + NADH + H+ (R08549, EC 1.2.1.105). Catalysed by dihydrolipoyl dehydrogenase: BBCT_1055.
  Mandelonitrile <=> Prunasin. Prunasin + H2O <=> Mandelonitrile + D-Glucose (R02558, EC 3.2.1.21). Catalysed by beta-glucosidase: BBCT_1293, BBCT_1296, BBCT_1627, BBCT_1628, BBCT_1672, BBCT_1687.
  Prunasin <=> Amygdalin. Prunasin + D-Glucose <=> Amygdalin + H2O (R02985, EC 3.2.1.21). Catalysed by beta-glucosidase: BBCT_1293, BBCT_1296, BBCT_1627, BBCT_1628, BBCT_1672, BBCT_1687.
  Quercetin <=> Isoquercitrin. Isoquercitrin + H2O <=> Quercetin + beta-D-Glucose (R13065, EC 3.2.1.21). Catalysed by beta-glucosidase: BBCT_1293, BBCT_1296, BBCT_1627, BBCT_1628, BBCT_1672, BBCT_1687.
  Itaconate <=> Itaconyl-CoA. ATP + Itaconate + CoA <=> ADP + Orthophosphate + Itaconyl-CoA (R02404, EC 6.2.1.5). Catalysed by succinyl-CoA synthetase alpha subunit: BBCT_0965; succinyl-CoA synthetase beta subunit: BBCT_0966.
  GTP <=> Guanosine 3'-diphosphate 5'-triphosphate. ATP + GTP <=> AMP + Guanosine 3'-diphosphate 5'-triphosphate (R00429, EC 2.7.6.5). Catalysed by GTP diphosphokinase / guanosine-3',5'-bis(diphosphate) 3'-diphosphatase: BBCT_1115; GTP pyrophosphokinase: BBCT_1150.
  Guanosine 3'-diphosphate 5'-triphosphate <=> Guanosine 3',5'-bis(diphosphate). Guanosine 3'-diphosphate 5'-triphosphate + H2O <=> Guanosine 3',5'-bis(diphosphate) + Orthophosphate (R03409, EC 3.6.1.11, 3.6.1.40). Catalysed by exopolyphosphatase / guanosine-5'-triphosphate,3'-diphosphate pyrophosphatase: BBCT_0673, BBCT_1322.
  Guanosine 3',5'-bis(diphosphate) <=> GDP. Guanosine 3',5'-bis(diphosphate) + H2O <=> GDP + Diphosphate (R00336, EC 3.1.7.2). Catalysed by GTP diphosphokinase / guanosine-3',5'-bis(diphosphate) 3'-diphosphatase: BBCT_1115.
  GDP <=> GTP. GTP + Pyruvate <=> GDP + Phosphoenolpyruvate (R00430, EC 2.7.1.40). Catalysed by pyruvate kinase: BBCT_0705.
  GTP <=> 3',5'-Cyclic GMP. GTP <=> 3',5'-Cyclic GMP + Diphosphate (R00434, EC 4.6.1.1). Catalysed by adenylate cyclase: BBCT_1465.
  Guanine <=> GMP. GMP + Diphosphate <=> Guanine + 5-Phospho-alpha-D-ribose 1-diphosphate (R01229, EC 2.4.2.22, 2.4.2.8). Catalysed by hypoxanthine phosphoribosyltransferase: BBCT_0389; xanthine phosphoribosyltransferase: BBCT_0737.
  Xanthine <=> Xanthosine 5'-phosphate. Xanthosine 5'-phosphate + Diphosphate <=> Xanthine + 5-Phospho-alpha-D-ribose 1-diphosphate (R02142, EC 2.4.2.22, 2.4.2.8). Catalysed by hypoxanthine phosphoribosyltransferase: BBCT_0389; xanthine phosphoribosyltransferase: BBCT_0737.
  Xanthosine 5'-phosphate <=> Xanthosine. Xanthosine 5'-phosphate + H2O <=> Xanthosine + Orthophosphate (R02719, EC 3.1.3.5). Catalysed by 5'-nucleotidase: BBCT_1700.
  dGTP <=> dGMP. dGTP + H2O <=> dGMP + Diphosphate (R01855, EC 3.6.1.-). Catalysed by XTP/dITP diphosphohydrolase: BBCT_0208.
  Deoxyguanosine <=> dGMP. dGMP + H2O <=> Deoxyguanosine + Orthophosphate (R01968, EC 3.1.3.5). Catalysed by 5'-nucleotidase: BBCT_1700.
  GTP <=> dGTP. GTP + Formate <=> dGTP + CO2 + H2O (R11633, EC 1.1.98.6). Catalysed by ribonucleoside-triphosphate reductase (formate): BBCT_1316.
  Dihydrofolate <=> Folate. Dihydrofolate + NAD+ <=> Folate + NADH + H+ (R02235, EC 1.5.1.3). Catalysed by dihydrofolate reductase: BBCT_0378.
  Folate <=> Tetrahydrofolate. Tetrahydrofolate + 2 NAD+ <=> Folate + 2 NADH + 2 H+ (R00937, EC 1.5.1.3). Catalysed by dihydrofolate reductase: BBCT_0378.
  Folinic acid <=> 5,10-Methenyltetrahydrofolate. ATP + Folinic acid + H+ <=> ADP + Orthophosphate + 5,10-Methenyltetrahydrofolate (R02301, EC 6.3.3.2). Catalysed by 5-formyltetrahydrofolate cyclo-ligase: BBCT_0272.
  Tetrahydrofolate <=> 10-Formyltetrahydrofolate. L-Methionyl-tRNA + 10-Formyltetrahydrofolate <=> Tetrahydrofolate + N-Formylmethionyl-tRNA (R03940, EC 2.1.2.9). Catalysed by methionyl-tRNA formyltransferase: BBCT_0546.
  Folate <=> Tetrahydrofolate. Tetrahydrofolate + 2 NADP+ <=> Folate + 2 NADPH + 2 H+ (R00940, EC 1.5.1.3). Catalysed by dihydrofolate reductase: BBCT_0378.
  Dihydrofolate <=> Folate. Dihydrofolate + NADP+ <=> Folate + NADPH + H+ (R02236, EC 1.5.1.3). Catalysed by dihydrofolate reductase: BBCT_0378.
  L-Methionine <=> Methanethiol. O-Acetyl-L-homoserine + Methanethiol <=> L-Methionine + Acetate (R00651, EC 2.5.1.49). Catalysed by O-acetylhomoserine (thiol)-lyase: BBCT_0402, BBCT_0603.
  Adenosine <=> Adenine. Adenosine + Orthophosphate <=> Adenine + alpha-D-Ribose 1-phosphate (R01561, EC 2.4.2.1). Catalysed by purine-nucleoside/S-methyl-5'-thioadenosine phosphorylase / adenosine deaminase: BBCT_0249.
  AMP <=> Adenine. AMP + Diphosphate <=> Adenine + 5-Phospho-alpha-D-ribose 1-diphosphate (R00190, EC 2.4.2.7). Catalysed by adenine phosphoribosyltransferase: BBCT_0967.
  ATP <=> 3',5'-Cyclic AMP. ATP <=> 3',5'-Cyclic AMP + Diphosphate (R00089, EC 4.6.1.1). Catalysed by adenylate cyclase: BBCT_1465.
  dATP <=> dADP. dATP + Pyruvate <=> dADP + Phosphoenolpyruvate (R01138, EC 2.7.1.40). Catalysed by pyruvate kinase: BBCT_0705.
  dADP <=> dAMP. ATP + dAMP <=> ADP + dADP (R01547, EC 2.7.4.3). Catalysed by adenylate kinase: BBCT_0330.
  dAMP <=> Deoxyadenosine. dAMP + H2O <=> Deoxyadenosine + Orthophosphate (R02088, EC 3.1.3.5). Catalysed by 5'-nucleotidase: BBCT_1700.
  ATP <=> dATP. ATP + Formate <=> dATP + CO2 + H2O (R11634, EC 1.1.98.6). Catalysed by ribonucleoside-triphosphate reductase (formate): BBCT_1316.
  1-(5'-Phosphoribosyl)-5-amino-4-imidazolecarboxamide <=> 5-Amino-4-imidazolecarboxyamide. 1-(5'-Phosphoribosyl)-5-amino-4-imidazolecarboxamide + Diphosphate <=> 5-Amino-4-imidazolecarboxyamide + 5-Phospho-alpha-D-ribose 1-diphosphate (R04378, EC 2.4.2.7). Catalysed by adenine phosphoribosyltransferase: BBCT_0967.
  IMP <=> Hypoxanthine. IMP + Diphosphate <=> Hypoxanthine + 5-Phospho-alpha-D-ribose 1-diphosphate (R01132, EC 2.4.2.8). Catalysed by hypoxanthine phosphoribosyltransferase: BBCT_0389.
  Dimethylallyl diphosphate <=> tRNA containing 6-isopentenyladenosine. Dimethylallyl diphosphate + tRNA adenine <=> Diphosphate + tRNA containing 6-isopentenyladenosine (R01122, EC 2.5.1.75). Catalysed by tRNA dimethylallyltransferase: BBCT_1148.
  3-Methyl-2-oxobutanoic acid <=> L-Valine. L-Valine + Pyruvate <=> 3-Methyl-2-oxobutanoic acid + L-Alanine (R01215, EC 2.6.1.66). Catalysed by alanine-synthesizing transaminase: BBCT_0939, BBCT_1067.
  2-Oxobutanoate <=> Propanoyl-CoA. 2-Oxobutanoate + CoA <=> Propanoyl-CoA + Formate (R06987, EC 2.3.1.54). Catalysed by formate C-acetyltransferase: BBCT_1099.
  alpha-D-Glucose <=> D-Fructose (R00878, EC 5.3.1.5). Catalysed by xylose isomerase: BBCT_0403.
  D-Fructose <=> D-Fructose 6-phosphate. ATP + D-Fructose <=> ADP + D-Fructose 6-phosphate (R00760, EC 2.7.1.4). Catalysed by fructokinase: BBCT_1203.
  D-Fructose 1-phosphate <=> Glycerone phosphate. D-Fructose 1-phosphate <=> Glycerone phosphate + D-Glyceraldehyde (R02568, EC 4.1.2.13). Catalysed by fructose-bisphosphate aldolase, class II: BBCT_0052.
  alpha-D-Glucose <=> beta-D-Glucose (R01602, EC 5.1.3.3). Catalysed by aldose 1-epimerase: BBCT_1192.
  beta-D-Glucose <=> beta-D-Glucose 6-phosphate. Polyphosphate + beta-D-Glucose <=> Polyphosphate + beta-D-Glucose 6-phosphate (R02187, EC 2.7.1.63). Catalysed by polyphosphate glucokinase: BBCT_1068.
  alpha-D-Glucose <=> Dextrin. Dextrin + H2O <=> D-Glucose + Dextrin (R01791, EC 3.2.1.10). Catalysed by oligo-1,6-glucosidase: BBCT_1576, BBCT_1638.
  CTP <=> CMP. CTP + H2O <=> CMP + Diphosphate (R00515, EC 3.6.1.-). Catalysed by nucleoside triphosphate pyrophosphatase: BBCT_1458.
  CMP <=> Cytidine. CMP + H2O <=> Cytidine + Orthophosphate (R00511, EC 3.1.3.5). Catalysed by 5'-nucleotidase: BBCT_1700.
  dCTP <=> dUTP. dCTP + H2O <=> dUTP + Ammonia (R02325, EC 3.5.4.13). Catalysed by dCTP deaminase: BBCT_1650.
  dUDP <=> dUMP. ATP + dUMP <=> ADP + dUDP (R02098, EC 2.7.4.9). Catalysed by dTMP kinase: BBCT_0145.
  dUTP <=> UTP. UTP + Formate <=> dUTP + CO2 + H2O (R11635, EC 1.1.98.6). Catalysed by ribonucleoside-triphosphate reductase (formate): BBCT_1316.
  CTP <=> dCTP. CTP + Formate <=> dCTP + CO2 + H2O (R11636, EC 1.1.98.6). Catalysed by ribonucleoside-triphosphate reductase (formate): BBCT_1316.
  L-Serine <=> Dehydroalanine. L-Serine <=> Dehydroalanine + H2O (R00590, EC 4.3.1.17). Catalysed by L-serine dehydratase: BBCT_0675.
  L-Serine <=> L-Cysteine. L-Serine + Hydrogen sulfide <=> L-Cysteine + H2O (R00891, EC 4.2.1.22). Catalysed by cystathionine beta-synthase: BBCT_0473.
  L-Serine <=> 5,10-Methylenetetrahydromethanopterin. L-Serine + 5,6,7,8-Tetrahydromethanopterin <=> 5,10-Methylenetetrahydromethanopterin + Glycine + H2O (R09099, EC 2.1.2.1). Catalysed by glycine hydroxymethyltransferase: BBCT_1002.
  Chitobiose <=> N-Acetyl-D-glucosamine. Chitobiose + H2O <=> 2 N-Acetyl-D-glucosamine (R00022, EC 3.2.1.52). Catalysed by beta-N-acetylhexosaminidase: BBCT_0665.
  Hydroxyproline <=> L-1-Pyrroline-3-hydroxy-5-carboxylate. Hydroxyproline + NAD+ <=> L-1-Pyrroline-3-hydroxy-5-carboxylate + NADH + H+ (R03291, EC 1.5.1.2). Catalysed by pyrroline-5-carboxylate reductase: BBCT_0613.
  Hydroxyproline <=> L-1-Pyrroline-3-hydroxy-5-carboxylate. Hydroxyproline + NADP+ <=> L-1-Pyrroline-3-hydroxy-5-carboxylate + NADPH + H+ (R03293, EC 1.5.1.2). Catalysed by pyrroline-5-carboxylate reductase: BBCT_0613.
  alpha-D-Ribose 1-phosphate <=> D-Ribose 5-phosphate (R01057, EC 5.4.2.2). Catalysed by phosphoglucomutase: BBCT_0349.
  UMP <=> UTP. UTP + H2O <=> UMP + Diphosphate (R00662, EC 3.6.1.-). Catalysed by nucleoside triphosphate pyrophosphatase: BBCT_1458.
  UMP <=> Uridine. UMP + H2O <=> Uridine + Orthophosphate (R00963, EC 3.1.3.5). Catalysed by 5'-nucleotidase: BBCT_1700.
  UMP <=> Uracil. UMP + Diphosphate <=> Uracil + 5-Phospho-alpha-D-ribose 1-diphosphate (R00966, EC 2.4.2.9). Catalysed by uracil phosphoribosyltransferase: BBCT_0118.
  Thiamin diphosphate <=> Thiamin triphosphate. Thiamin diphosphate + ADP <=> Thiamin triphosphate + AMP (R11319, EC 2.7.4.3). Catalysed by adenylate kinase: BBCT_0330.
  Inositol 1-phosphate <=> myo-Inositol. Inositol 1-phosphate + H2O <=> myo-Inositol + Orthophosphate (R01185, EC 3.1.3.25). Catalysed by myo-inositol-1(or 4)-monophosphatase: BBCT_0550.
  meso-2,6-Diaminoheptanedioate <=> UDP-N-acetylmuramoyl-L-alanyl-gamma-D-glutamyl-meso-2,6-diaminopimelate. ATP + UDP-N-acetylmuramoyl-L-alanyl-D-glutamate + meso-2,6-Diaminoheptanedioate <=> ADP + Orthophosphate + UDP-N-acetylmuramoyl-L-alanyl-gamma-D-glutamyl-meso-2,6-diaminopimelate (R02788, EC 6.3.2.13). Catalysed by UDP-N-acetylmuramoyl-L-alanyl-D-glutamate--2,6-diaminopimelate ligase: BBCT_1195.
